N-Glycan biosynthesis in Corynebacterium urealyticum DSM 7111
Subsystem of Path2Models BMID000000142317, a genome-scale metabolic model of Corynebacterium urealyticum DSM 7111. It holds 1 reaction and 1 gene.
The model assigns no subsystems; reactions are grouped by the KEGG pathway of their KEGG reaction, so a group may be only a fragment of its pathway. Arrows are two-way because the pipeline did not curate directions.

1. GDPmannose:dolichyl-phosphate O-beta-D-mannosyltransferase, EC 2.4.1.83
   H(+) + GDP-alpha-D-mannose + Dolichyl phosphate ⇌ Dolichyl phosphate D-mannose + GDP(2-)  (intracellular)
   Genes: CU7111_1033